One subsystem of blankName (saracardoso/Metabolic_Models), a genome-scale metabolic model of Homo sapiens: 4034 reactions and 586 genes (part 15 of 21).

2831. Transport of Taurodeoxycholate
   ATP [cytosol] + H2O [cytosol] + taurodeoxycholate [cytosol] → ADP [cytosol] + H+ [cytosol] + Pi [cytosol] + taurodeoxycholate [extracellular]
   Genes: ABCB11 or ABCC3 or ABCC11 Closed in the default model.

2832. Transport of Prostaglandin A2, Intracellular
   prostaglandin A2 [mitochondria] → prostaglandin A2 [cytosol] Closed in the default model.

2833. Transport of Prostaglandin J2, Diffusion
   prostaglandin J2 [cytosol] → prostaglandin J2 [extracellular] Closed in the default model.

2834. Transport of Lipoxin A4, Proton Symport
   H+ [cytosol] + lipoxin A4 [cytosol] ⇌ H+ [extracellular] + lipoxin A4 [extracellular]
   Evidence: PMID 7810593

2835. Transport of Lipoxin B4, Proton Symport
   H+ [cytosol] + lipoxin B4 [cytosol] → H+ [extracellular] + lipoxin B4 [extracellular]
   Evidence: PMID 7810593 Closed in the default model.

2836. Transport of Anandamide, Diffusion
   anandamide [cytosol] ⇌ anandamide [extracellular]
   Evidence: PMID 15979096, 15930521

2837. Transport of 5, 6-EET, Active Transport
   5,6-EET [cytosol] + ATP [cytosol] + H2O [cytosol] → ADP [cytosol] + H+ [cytosol] + Pi [cytosol] + 5,6-EET [extracellular]
   Evidence: PMID 9831619, 5555776, 23104810 Closed in the default model.

2838. Transport of 5, 6-EET, Diffusion
   5,6-EET [cytosol] ⇌ 5,6-EET [extracellular]

2839. Transport of 8, 9-EET, Diffusion
   8,9-EET [cytosol] ⇌ 8,9-EET [extracellular]

2840. Transport of 8, 9-EET, Active Transport
   8,9-EET [cytosol] + ATP [cytosol] + H2O [cytosol] → ADP [cytosol] + H+ [cytosol] + Pi [cytosol] + 8,9-EET [extracellular]
   Evidence: PMID 9831619, 5555776, 23104810 Closed in the default model.

2841. Transport of 9 (10)-Epome, Active Transport
   9(10)-EpOME [cytosol] + ATP [cytosol] + H2O [cytosol] → ADP [cytosol] + H+ [cytosol] + Pi [cytosol] + 9(10)-EpOME [extracellular]
   Evidence: PMID 9831619, 5555776, 23104810 Closed in the default model.

2842. Transport of 9 (10)-Epome, Diffusion
   9(10)-EpOME [cytosol] ⇌ 9(10)-EpOME [extracellular]

2843. Transport of 12 (13)-Epome, FATP
   12(13)-EpOME [cytosol] + ATP [cytosol] + H2O [cytosol] → ADP [cytosol] + H+ [cytosol] + Pi [cytosol] + 12(13)-EpOME [extracellular]
   Evidence: PMID 9831619, 5555776, 23104810 Closed in the default model.

2844. Transport of 12 (13)-Epome, Diffusion
   12(13)-EpOME [cytosol] ⇌ 12(13)-EpOME [extracellular]

2845. Transport of 6-Oxo-Prostaglandin F1Alpha, Intracellular
   6-oxo-prostaglandin F1alpha [endoplasmic reticulum] ⇌ 6-oxo-prostaglandin F1alpha [cytosol]

2846. Transport of 5Beta-Cholestane-3Alpha, 7Alpha, 12Alpha, 24S, 25-Pentol, Active Transport
   ATP [cytosol] + H2O [cytosol] + 5beta-cholestane-3alpha,7alpha,12alpha,24s,25-pentol [cytosol] → ADP [cytosol] + H+ [cytosol] + Pi [cytosol] + 5beta-cholestane-3alpha,7alpha,12alpha,24s,25-pentol [extracellular]
   Genes: ABCB11 or ABCC3 or ABCC11 Closed in the default model.

2847. Active Transport of 8-Dehydrocholesterol
   ATP [cytosol] + H2O [cytosol] + 8-Dehydrocholesterol [cytosol] → ADP [cytosol] + H+ [cytosol] + Pi [cytosol] + 8-Dehydrocholesterol [extracellular] Closed in the default model.

2848. Transport of 8-Dehydrocholesterol, Diffusion
   8-Dehydrocholesterol [cytosol] → 8-Dehydrocholesterol [extracellular] Closed in the default model.

2849. Transport of Acetyl-Alanine
   N-acetyl-L-alanine [cytosol] → N-acetyl-L-alanine [extracellular] Closed in the default model.

2850. Transport of N-Acetyl-L-Asparagine
   N-acetyl-L-asparagine [cytosol] → N-acetyl-L-asparagine [extracellular] Closed in the default model.

2851. Transport for Beta-Hydroxy-Beta-Methylbutyrate
   beta-hydroxy-beta-methylbutyrate [cytosol] ⇌ beta-hydroxy-beta-methylbutyrate [extracellular]

2852. Transport of 6-Trans-Leukotriene B4, Active Transport
   6-trans-LTB4 [cytosol] + ATP [cytosol] + H2O [cytosol] → ADP [cytosol] + H+ [cytosol] + Pi [cytosol] + 6-trans-LTB4 [extracellular]
   Evidence: PMID 7966417

2853. Transport of Cis, Cis-11, 14-Eicosadienoyl Coenzyme A, Active Transport
   ATP [cytosol] + H2O [cytosol] + Cis,Cis-11,14-Eicosadienoic Acid [cytosol] → ADP [cytosol] + H+ [cytosol] + Pi [cytosol] + Cis,Cis-11,14-Eicosadienoic Acid [extracellular]
   Evidence: PMID 24653705, 9831619, 5555776, 23104810 Closed in the default model.

2854. Transport of Cis, Cis-11, 14-Eicosadienoyl Coenzyme A, Diffusion
   Cis,Cis-11,14-Eicosadienoic Acid [cytosol] ⇌ Cis,Cis-11,14-Eicosadienoic Acid [extracellular]

2855. Transport of Androsterone Sulfate
   androsterone sulfate [cytosol] ⇌ androsterone sulfate [extracellular]
   Evidence: PMID 20649839, 16317684

2856. Transport of 5, 12, 20-Trihete, Active Transport
   5,12,20-TriHETE [cytosol] + ATP [cytosol] + H2O [cytosol] → ADP [cytosol] + H+ [cytosol] + Pi [cytosol] + 5,12,20-TriHETE [extracellular]
   Evidence: PMID 7966417 Closed in the default model.

2857. Transport of Leukotriene B5, Active Transport
   ATP [cytosol] + H2O [cytosol] + leukotriene B5 [cytosol] → ADP [cytosol] + H+ [cytosol] + Pi [cytosol] + leukotriene B5 [extracellular]
   Evidence: PMID 7966417

2858. Intracellular Transport of Cortisone
   cortisone [endoplasmic reticulum] ⇌ cortisone [cytosol]
   Evidence: PMID 20649839, 16317684

2859. Extracellular Transport of Cortisone
   cortisone [cytosol] ⇌ cortisone [extracellular]
   Evidence: PMID 20649839, 16317684

2860. Transport of Dodecanedioic Acid by FATP
   ATP [cytosol] + H2O [cytosol] + Dodecanedioic Acid [cytosol] → ADP [cytosol] + H+ [cytosol] + Pi [cytosol] + Dodecanedioic Acid [extracellular]
   Evidence: PMID 24653705, 9831619, 5555776, 23104810 Closed in the default model.

2861. Transport of Dodecanedioic Acid by Diffusion
   Dodecanedioic Acid [cytosol] ⇌ Dodecanedioic Acid [extracellular]

2862. Transport of N-Formimidoyl-L-Glutamate
   N-formimino-L-glutamate [cytosol] → N-formimino-L-glutamate [extracellular] Closed in the default model.

2863. Transport of Galactitol
   galactitol [cytosol] ⇌ galactitol [extracellular]

2864. Transport of Glycerol-2-Phosphate
   2 H+ [cytosol] + Glycerol 2-Phosphate [cytosol] → 2 H+ [extracellular] + Glycerol 2-Phosphate [extracellular] Closed in the default model.

2865. Transport of Methylmalonate, Antiport with Phsophate
   methylmalonate [cytosol] + Pi [extracellular] → Pi [cytosol] + methylmalonate [extracellular]
   Evidence: PMID 18213522 Closed in the default model.

2866. Transport of Hexadecanediocacid by FATP
   ATP [cytosol] + H2O [cytosol] + Hexadecanediocacid [cytosol] → ADP [cytosol] + H+ [cytosol] + Pi [cytosol] + Hexadecanediocacid [extracellular]
   Evidence: PMID 24653705, 9831619, 5555776, 23104810 Closed in the default model.

2867. Transport of Hexadecanediocacid by Diffusion
   Hexadecanediocacid [cytosol] ⇌ Hexadecanediocacid [extracellular]
   Evidence: PMID 10331655, 11478366

2868. Transport of Homogentisate
   homogentisate [cytosol] ⇌ homogentisate [extracellular]

2869. Transport of Homocitrulline
   Homocitrulline [cytosol] ⇌ Homocitrulline [extracellular]

2870. 3- (3-Hydroxyphenyl)Propionate Transport via Proton Symport, Reversible into Caco 2 Cells
   H+ [extracellular] + 3-(3-Hydroxy-Phenyl)Propionate [extracellular] ⇌ H+ [cytosol] + 3-(3-Hydroxy-Phenyl)Propionate [cytosol]
   Evidence: PMID 15479001, 12663291, 12739169

2871. Transport of Hexanoate, Peroxisome
   hexanoyl-CoA [peroxisome] → hexanoyl-CoA [cytosol] Closed in the default model.

2872. MAR00169
   hexanoyl-CoA [cytosol] ⇌ hexanoyl-CoA [mitochondria]
   Genes: DBI

2873. Transport of Hexanoate, Cytosol
   hexanoyl-CoA [cytosol] ⇌ hexanoyl-CoA [extracellular]

2874. Transport of W-Carboxy Leukotriene B4, Active Transport
   20-COOH-LTB4 [cytosol] + ATP [cytosol] + H2O [cytosol] → ADP [cytosol] + H+ [cytosol] + Pi [cytosol] + 20-COOH-LTB4 [extracellular]
   Evidence: PMID 7966417 Closed in the default model.

2875. Transport of W-Hydroxyl Leukotriene B4, Intracellular Transport
   20-OH-LTB4 [endoplasmic reticulum] + ATP [endoplasmic reticulum] + H2O [endoplasmic reticulum] → 20-OH-LTB4 [cytosol] + ADP [endoplasmic reticulum] + H+ [endoplasmic reticulum] + Pi [endoplasmic reticulum]
   Evidence: PMID 7966417 Closed in the default model.

2876. Transport of W-Hydroxyl Leukotriene B4, Active Transport
   20-OH-LTB4 [cytosol] + ATP [cytosol] + H2O [cytosol] → ADP [cytosol] + H+ [cytosol] + Pi [cytosol] + 20-OH-LTB4 [extracellular]
   Evidence: PMID 7966417 Closed in the default model.

2877. Transport of L-Pipecolic Acid by Sodium Symport, Extracellular
   Na+ [cytosol] + L-pipecolate [cytosol] ⇌ Na+ [extracellular] + L-pipecolate [extracellular]
   Evidence: PMID 7464982

2878. Transport of L-Pipecolic Acid by Sodium Symport, Intracellular
   Na+ [cytosol] + L-pipecolate [cytosol] ⇌ L-pipecolate [peroxisome] + Na+ [peroxisome]
   Evidence: PMID 7464982

2879. Transport of Lathosterol, Energy Dependant
   ATP [cytosol] + H2O [cytosol] + lathosterol [cytosol] → ADP [cytosol] + H+ [cytosol] + Pi [cytosol] + lathosterol [extracellular] Closed in the default model.

2880. Transport of Lathosterol, Diffusion
   lathosterol [cytosol] ⇌ lathosterol [extracellular]

2881. Transport of (R)-Mevalonate
   (R)-mevalonate [cytosol] ⇌ (R)-mevalonate [extracellular]
   Evidence: PMID 3643925

2882. Transport of N- (Omega)-Hydroxyarginine, Diffusion
   N-(omega)-hydroxyarginine [cytosol] → N-(omega)-hydroxyarginine [extracellular] Closed in the default model.

2883. Transport of Phenylacetate by Diffusion
   phenylacetate [cytosol] ⇌ phenylacetate [extracellular]

2884. Transport of Erythro-5-Hydroxy-L-Lysinium, Diffusion
   L-hydroxylysine [cytosol] ⇌ L-hydroxylysine [extracellular]

2885. Transport of O-Phospho-L-Serine, Diffusion
   3-phosphoserine [cytosol] ⇌ 3-phosphoserine [extracellular]

2886. Transport of L-Saccharopinate, Intracellular
   saccharopine [cytosol] → saccharopine [mitochondria] Closed in the default model.

2887. Transport of L-Saccharopinate, Extracellular
   saccharopine [cytosol] → saccharopine [extracellular] Closed in the default model.

2888. Transport of Sebacic Acid by Diffusion
   Sebacicacid [cytosol] ⇌ Sebacicacid [extracellular]
   Evidence: PMID 20086080, 16829065, 19801636, 10446294

2889. Transport of Suberic Acid by Diffusion
   Suberic Acid [cytosol] ⇌ Suberic Acid [extracellular]
   Evidence: PMID 20086080, 16829065, 19801636, 10446294

2890. Transport of Cis-5, 8-Tetradecadienoic Acid, Active Transport
   ATP [cytosol] + H2O [cytosol] + Cia-5,8, Tetradecadienoic Acid [cytosol] → ADP [cytosol] + H+ [cytosol] + Pi [cytosol] + Cia-5,8, Tetradecadienoic Acid [extracellular]
   Evidence: PMID 24653705, 9831619, 5555776, 23104810 Closed in the default model.

2891. Transport of Cis-5, 8-Tetradecadienoic Acid, Diffusion
   Cia-5,8, Tetradecadienoic Acid [cytosol] → Cia-5,8, Tetradecadienoic Acid [extracellular] Closed in the default model.

2892. Transport of L-Threonate by Active Transport
   ATP [cytosol] + H2O [cytosol] + threonate [cytosol] → ADP [cytosol] + H+ [cytosol] + Pi [cytosol] + threonate [extracellular]
   Evidence: PMID 10420182 Closed in the default model.

2893. Transport of Urocanate
   urocanate [cytosol] ⇌ urocanate [extracellular]

2894. Transport of W-Hydroxyl Arachidonic Acid, Intracellular
   10-HETE [endoplasmic reticulum] + ATP [endoplasmic reticulum] + H2O [endoplasmic reticulum] → 10-HETE [cytosol] + ADP [endoplasmic reticulum] + H+ [endoplasmic reticulum] + Pi [endoplasmic reticulum]
   Evidence: PMID 24653705, 9831619, 5555776, 23104810 Closed in the default model.

2895. Transport of Acetyl Isoleucine, Intracellular
   Acetyl Isoleucine (Chemspider Id: 9964364) [mitochondria] → Acetyl Isoleucine (Chemspider Id: 9964364) [cytosol] Closed in the default model.

2896. Transport of Acetyl Isoleucine, Extracellular
   Acetyl Isoleucine (Chemspider Id: 9964364) [cytosol] → Acetyl Isoleucine (Chemspider Id: 9964364) [extracellular] Closed in the default model.

2897. Transport of Acetyl Leucine, Intracellular
   N-Acetylleucine [mitochondria] → N-Acetylleucine [cytosol] Closed in the default model.

2898. Transport of Acetyl Leucine, Extracellular
   N-Acetylleucine [cytosol] → N-Acetylleucine [extracellular] Closed in the default model.

2899. Transport of Acetyl Homoserine, Intracellular
   Acetylhomoserine [mitochondria] → Acetylhomoserine [cytosol] Closed in the default model.

2900. Transport of Acetyl Homoserine, Extracellular
   Acetylhomoserine [cytosol] → Acetylhomoserine [extracellular] Closed in the default model.

2901. Transport of Phenylacetylglycine, Extracellular
   Phenylacetylglycine_phacgly [cytosol] → Phenylacetylglycine_phacgly [extracellular] Closed in the default model.

2902. Transport of Estriol
   ATP [cytosol] + estriol [cytosol] + H2O [cytosol] → ADP [cytosol] + estriol [extracellular] + H+ [cytosol] + Pi [cytosol]
   Evidence: PMID 19489700 Closed in the default model.

2903. P-Cresol Uptake into the Liver
   P-Cresol [extracellular] → P-Cresol [cytosol]
   Evidence: PMID 21343587

2904. Transport of Trehalose, Reversible
   trehalose [extracellular] → trehalose [cytosol]
   Evidence: PMID 12065209 Closed in the default model.

2905. Transport of 16Alpha-Hydroxyestrone
   16alpha-hydroxyestrone [cytosol] ⇌ 16alpha-hydroxyestrone [extracellular]
   Evidence: PMID 24870542

2906. Transport of Maltotetraose, Reversible
   maltotetraose [extracellular] ⇌ maltotetraose [cytosol]
   Evidence: PMID 24870542

2907. Transport of 6,7-Dihydrobiopterin
   dihydrobiopterin [cytosol] ⇌ dihydrobiopterin [extracellular]
   Evidence: PMID 24870542

2908. Transport of AlaArgCys, Extracellular
   H+ [extracellular] + Alanyl-Arginyl-Cysteine [extracellular] → H+ [cytosol] + Alanyl-Arginyl-Cysteine [cytosol]
   Genes: SLC15A1 or SLC15A2 Closed in the default model.

2909. Transport of AlaArgGly, Extracellular
   H+ [extracellular] + Alanyl-Arginyl-Glycine [extracellular] → H+ [cytosol] + Alanyl-Arginyl-Glycine [cytosol]
   Genes: SLC15A1 or SLC15A2 Closed in the default model.

2910. Transport of AlaAsnLeu, Extracellular
   H+ [extracellular] + Alanyl-Asparaginyl-Leucine [extracellular] → H+ [cytosol] + Alanyl-Asparaginyl-Leucine [cytosol]
   Genes: SLC15A1 or SLC15A2 Closed in the default model.

2911. Transport of AlaGlyLys, Extracellular
   H+ [extracellular] + Alanyl-Glycyl-Lysine [extracellular] → H+ [cytosol] + Alanyl-Glycyl-Lysine [cytosol]
   Genes: SLC15A1 or SLC15A2 Closed in the default model.

2912. Transport of AlaHisAla, Extracellular
   H+ [extracellular] + Alanyl-Histidyl-Alanine [extracellular] → H+ [cytosol] + Alanyl-Histidyl-Alanine [cytosol]
   Genes: SLC15A1 or SLC15A2 Closed in the default model.

2913. Transport of AlaLysThr, Extracellular
   H+ [extracellular] + Alanyl-Lysine-Threonine [extracellular] → H+ [cytosol] + Alanyl-Lysine-Threonine [cytosol]
   Genes: SLC15A1 or SLC15A2 Closed in the default model.

2914. Transport of ArgAlaAla, Extracellular
   H+ [extracellular] + Arginyl-Alanyl-Alanine [extracellular] → H+ [cytosol] + Arginyl-Alanyl-Alanine [cytosol]
   Genes: SLC15A1 or SLC15A2 Closed in the default model.

2915. Transport of ArgAlaPhe, Extracellular
   H+ [extracellular] + Arginyl-Alanine-Phenylalanine [extracellular] → H+ [cytosol] + Arginyl-Alanine-Phenylalanine [cytosol]
   Genes: SLC15A1 or SLC15A2 Closed in the default model.

2916. Transport of ArgAlaThr, Extracellular
   H+ [extracellular] + Arginyl-Alanyl-Threonine [extracellular] → H+ [cytosol] + Arginyl-Alanyl-Threonine [cytosol]
   Genes: SLC15A1 or SLC15A2 Closed in the default model.

2917. Transport of ArgArg, Extracellular
   H+ [extracellular] + Arginyl-Arginine [extracellular] → H+ [cytosol] + Arginyl-Arginine [cytosol]
   Genes: SLC15A1 or SLC15A2 Closed in the default model.

2918. Transport of ArgArgLys, Extracellular
   H+ [extracellular] + Arginyl-Arginyl-Lysine [extracellular] → H+ [cytosol] + Arginyl-Arginyl-Lysine [cytosol]
   Genes: SLC15A1 or SLC15A2 Closed in the default model.

2919. Transport of ArgArgMet, Extracellular
   H+ [extracellular] + Arginyl-Arginyl-Metheonine [extracellular] → H+ [cytosol] + Arginyl-Arginyl-Metheonine [cytosol]
   Genes: SLC15A1 or SLC15A2 Closed in the default model.

2920. Transport of ArgCysGly, Extracellular
   H+ [extracellular] + Arginyl-Cystinyl-Glycine [extracellular] → H+ [cytosol] + Arginyl-Cystinyl-Glycine [cytosol]
   Genes: SLC15A1 or SLC15A2 Closed in the default model.

2921. Transport of ArgCysSer, Extracellular
   H+ [extracellular] + Arginyl-Cystinyl-Serine [extracellular] → H+ [cytosol] + Arginyl-Cystinyl-Serine [cytosol]
   Genes: SLC15A1 or SLC15A2 Closed in the default model.

2922. Transport of ArgGluGlu, Extracellular
   H+ [extracellular] + Arginyl-Glutamyl-Glutamate [extracellular] ⇌ H+ [cytosol] + Arginyl-Glutamyl-Glutamate [cytosol]
   Genes: SLC15A1 or SLC15A2

2923. Transport of ArgGluPro, Extracellular
   H+ [extracellular] + Arginyl-Glutamyl-Proline [extracellular] → H+ [cytosol] + Arginyl-Glutamyl-Proline [cytosol]
   Genes: SLC15A1 or SLC15A2 Closed in the default model.

2924. Transport of ArgGlyGly, Extracellular
   H+ [extracellular] + Arginyl-Glycyl-Glycine [extracellular] → H+ [cytosol] + Arginyl-Glycyl-Glycine [cytosol]
   Genes: SLC15A1 or SLC15A2 Closed in the default model.

2925. Transport of ArgHisThr, Extracellular
   H+ [extracellular] + Arginyl-Histidyl-Threonine [extracellular] → H+ [cytosol] + Arginyl-Histidyl-Threonine [cytosol]
   Genes: SLC15A1 or SLC15A2 Closed in the default model.

2926. Transport of ArgLeuPhe, Extracellular
   H+ [extracellular] + Arginyl-Leucyl-Phenylalanine [extracellular] → H+ [cytosol] + Arginyl-Leucyl-Phenylalanine [cytosol]
   Genes: SLC15A1 or SLC15A2 Closed in the default model.

2927. Transport of ArgLysAsp, Extracellular
   H+ [extracellular] + Arginyl-Lysyl-Aspartate [extracellular] → H+ [cytosol] + Arginyl-Lysyl-Aspartate [cytosol]
   Genes: SLC15A1 or SLC15A2 Closed in the default model.

2928. Transport of ArgPheArg, Extracellular
   H+ [extracellular] + Arginyl-Phenylalanine-Arginine [extracellular] → H+ [cytosol] + Arginyl-Phenylalanine-Arginine [cytosol]
   Genes: SLC15A1 or SLC15A2 Closed in the default model.

2929. Transport of ArgProMet, Extracellular
   H+ [extracellular] + Arginyl-Prolyl-Methionine [extracellular] → H+ [cytosol] + Arginyl-Prolyl-Methionine [cytosol]
   Genes: SLC15A1 or SLC15A2 Closed in the default model.

2930. Transport of ArgProThr, Extracellular
   H+ [extracellular] + Arginyl-Prolyl-Threonine [extracellular] → H+ [cytosol] + Arginyl-Prolyl-Threonine [cytosol]
   Genes: SLC15A1 or SLC15A2 Closed in the default model.

2931. Transport of ArgSerSer, Extracellular
   H+ [extracellular] + Arginyl-Seryl-Serine [extracellular] → H+ [cytosol] + Arginyl-Seryl-Serine [cytosol]
   Genes: SLC15A1 or SLC15A2 Closed in the default model.

2932. Transport of ArgtyrVal, Extracellular
   H+ [extracellular] + Argtyrval [extracellular] → H+ [cytosol] + Argtyrval [cytosol]
   Genes: SLC15A1 or SLC15A2 Closed in the default model.

2933. Transport of ArgValCys, Extracellular
   H+ [extracellular] + Arginyl-Valyl-Cysteine [extracellular] → H+ [cytosol] + Arginyl-Valyl-Cysteine [cytosol]
   Genes: SLC15A1 or SLC15A2 Closed in the default model.

2934. Transport of ArgValTrp, Extracellular
   H+ [extracellular] + Arginyl-Valyl-Tryptophan [extracellular] → H+ [cytosol] + Arginyl-Valyl-Tryptophan [cytosol]
   Genes: SLC15A1 or SLC15A2 Closed in the default model.

2935. Transport of AsnAsnArg, Extracellular
   H+ [extracellular] + Asparaginyl-Asparaginyl-Arginine [extracellular] → H+ [cytosol] + Asparaginyl-Asparaginyl-Arginine [cytosol]
   Genes: SLC15A1 or SLC15A2 Closed in the default model.

2936. Transport of AsnCysCys, Extracellular
   H+ [extracellular] + Asparaginyl-Cysteinyl-Cysteine [extracellular] → H+ [cytosol] + Asparaginyl-Cysteinyl-Cysteine [cytosol]
   Genes: SLC15A1 or SLC15A2 Closed in the default model.

2937. Transport of AsnMetPro, Extracellular
   H+ [extracellular] + Asparaginyl-Methionyl-Proline [extracellular] → H+ [cytosol] + Asparaginyl-Methionyl-Proline [cytosol]
   Genes: SLC15A1 or SLC15A2 Closed in the default model.

2938. Transport of AsnPheAsp, Extracellular
   H+ [extracellular] + Asparaginyl-Phenylalanyl-Aspartate [extracellular] → H+ [cytosol] + Asparaginyl-Phenylalanyl-Aspartate [cytosol]
   Genes: SLC15A1 or SLC15A2 Closed in the default model.

2939. Transport of AsnPheCys, Extracellular
   H+ [extracellular] + Asparaginyl-Phenylalanyl-Cysteine [extracellular] → H+ [cytosol] + Asparaginyl-Phenylalanyl-Cysteine [cytosol]
   Genes: SLC15A1 or SLC15A2 Closed in the default model.

2940. Transport of AsntyrGly, Extracellular
   H+ [extracellular] + Asparaginyl-Tyrosyl-Glycine [extracellular] → H+ [cytosol] + Asparaginyl-Tyrosyl-Glycine [cytosol]
   Genes: SLC15A1 or SLC15A2 Closed in the default model.

2941. Transport of AsntyrPhe, Extracellular
   H+ [extracellular] + Asparaginyl-Tyrosyl-Phenylalanine [extracellular] → H+ [cytosol] + Asparaginyl-Tyrosyl-Phenylalanine [cytosol]
   Genes: SLC15A1 or SLC15A2 Closed in the default model.

2942. Transport of AsntyrThr, Extracellular
   H+ [extracellular] + Asparaginyl-Tyrosyl-Threonine [extracellular] → H+ [cytosol] + Asparaginyl-Tyrosyl-Threonine [cytosol]
   Genes: SLC15A1 or SLC15A2 Closed in the default model.

2943. Transport of AspAlaArg, Extracellular
   H+ [extracellular] + Asparaginyl-Alanyl-Arginine [extracellular] → H+ [cytosol] + Asparaginyl-Alanyl-Arginine [cytosol]
   Genes: SLC15A1 or SLC15A2 Closed in the default model.

2944. Transport of AspAsnGlu, Extracellular
   H+ [extracellular] + Aspartyl-Asparaginyl-Glutamate [extracellular] ⇌ H+ [cytosol] + Aspartyl-Asparaginyl-Glutamate [cytosol]
   Genes: SLC15A1 or SLC15A2

2945. Transport of AspGlu, Extracellular
   H+ [extracellular] + Aspartyl-Glutamate [extracellular] → H+ [cytosol] + Aspartyl-Glutamate [cytosol]
   Genes: SLC15A1 or SLC15A2 Closed in the default model.

2946. Transport of AspGluPro, Extracellular
   H+ [extracellular] + Aspartyl-Glutamyl-Proline [extracellular] → H+ [cytosol] + Aspartyl-Glutamyl-Proline [cytosol]
   Genes: SLC15A1 or SLC15A2 Closed in the default model.

2947. Transport of AspGluTrp, Extracellular
   H+ [extracellular] + Aspartyl-Glutamyl-Tryptophan [extracellular] → H+ [cytosol] + Aspartyl-Glutamyl-Tryptophan [cytosol]
   Genes: SLC15A1 or SLC15A2 Closed in the default model.

2948. Transport of AspHisCys, Extracellular
   H+ [extracellular] + Aspartyl-Histidyl-Cysteine [extracellular] → H+ [cytosol] + Aspartyl-Histidyl-Cysteine [cytosol]
   Genes: SLC15A1 or SLC15A2 Closed in the default model.

2949. Transport of AspHisPro, Extracellular
   H+ [extracellular] + Aspartyl-Histidyl-Proline [extracellular] → H+ [cytosol] + Aspartyl-Histidyl-Proline [cytosol]
   Genes: SLC15A1 or SLC15A2 Closed in the default model.

2950. Transport of AspLysGlu, Extracellular
   H+ [extracellular] + Aspartyl-Lysyl-Glutamate [extracellular] → H+ [cytosol] + Aspartyl-Lysyl-Glutamate [cytosol]
   Genes: SLC15A1 or SLC15A2 Closed in the default model.

2951. Transport of AspLysHis, Extracellular
   H+ [extracellular] + Aspartyl-Lysyl-Histidine [extracellular] → H+ [cytosol] + Aspartyl-Lysyl-Histidine [cytosol]
   Genes: SLC15A1 or SLC15A2 Closed in the default model.

2952. Transport of AspMetAsp, Extracellular
   H+ [extracellular] + Aspartyl-Methionyl-Aspartate [extracellular] → H+ [cytosol] + Aspartyl-Methionyl-Aspartate [cytosol]
   Genes: SLC15A1 or SLC15A2 Closed in the default model.

2953. Transport of AspProLys, Extracellular
   H+ [extracellular] + Aspartyl-Prolyl-Lysine [extracellular] → H+ [cytosol] + Aspartyl-Prolyl-Lysine [cytosol]
   Genes: SLC15A1 or SLC15A2 Closed in the default model.

2954. Transport of AspValAsn, Extracellular
   H+ [extracellular] + Aspartyl-Valyl-Asparagine [extracellular] → H+ [cytosol] + Aspartyl-Valyl-Asparagine [cytosol]
   Genes: SLC15A1 or SLC15A2 Closed in the default model.

2955. Transport of CysAsnMet, Extracellular
   H+ [extracellular] + Cystyl-Asparaginyl-Methionine [extracellular] → H+ [cytosol] + Cystyl-Asparaginyl-Methionine [cytosol]
   Genes: SLC15A1 or SLC15A2 Closed in the default model.

2956. Transport of CysAspPhe, Extracellular
   H+ [extracellular] + Cystyl-Aspartyl-Phenylalanine [extracellular] → H+ [cytosol] + Cystyl-Aspartyl-Phenylalanine [cytosol]
   Genes: SLC15A1 or SLC15A2 Closed in the default model.

2957. Transport of CysCys, Extracellular
   H+ [extracellular] + Cystyl-Cysteine [extracellular] → H+ [cytosol] + Cystyl-Cysteine [cytosol]
   Genes: SLC15A1 or SLC15A2 Closed in the default model.

2958. Transport of CysGlnMet, Extracellular
   H+ [extracellular] + Cystyl-Glutaminyl-Methionine [extracellular] → H+ [cytosol] + Cystyl-Glutaminyl-Methionine [cytosol]
   Genes: SLC15A1 or SLC15A2 Closed in the default model.

2959. Transport of CysGluHis, Extracellular
   H+ [extracellular] + Cystyl-Glutamyl-Histidine [extracellular] → H+ [cytosol] + Cystyl-Glutamyl-Histidine [cytosol]
   Genes: SLC15A1 or SLC15A2 Closed in the default model.

2960. Transport of CysGluTrp, Extracellular
   H+ [extracellular] + Cystyl-Glutamyl-Tryptophan [extracellular] → H+ [cytosol] + Cystyl-Glutamyl-Tryptophan [cytosol]
   Genes: SLC15A1 or SLC15A2 Closed in the default model.

2961. Transport of CysLeuThr, Extracellular
   H+ [extracellular] + Cystyl-Leucyl-Threonine [extracellular] → H+ [cytosol] + Cystyl-Leucyl-Threonine [cytosol]
   Genes: SLC15A1 or SLC15A2 Closed in the default model.

2962. Transport of CysSerMet, Extracellular
   H+ [extracellular] + Cystyl-Seryl-Methionine [extracellular] → H+ [cytosol] + Cystyl-Seryl-Methionine [cytosol]
   Genes: SLC15A1 or SLC15A2 Closed in the default model.

2963. Transport of CystyrAsn, Extracellular
   H+ [extracellular] + Cystyl-Tyrosyl-Asparagine [extracellular] → H+ [cytosol] + Cystyl-Tyrosyl-Asparagine [cytosol]
   Genes: SLC15A1 or SLC15A2 Closed in the default model.

2964. Transport of GlnAsnGln, Extracellular
   H+ [extracellular] + Glutaminyl-Asparaginyl-Glutamine [extracellular] → H+ [cytosol] + Glutaminyl-Asparaginyl-Glutamine [cytosol]
   Genes: SLC15A1 or SLC15A2 Closed in the default model.

2965. Transport of GlnHisHis, Extracellular
   H+ [extracellular] + Glutaminyl-Histidyl-Histidine [extracellular] → H+ [cytosol] + Glutaminyl-Histidyl-Histidine [cytosol]
   Genes: SLC15A1 or SLC15A2 Closed in the default model.

2966. Transport of GlnHisLys, Extracellular
   H+ [extracellular] + Glutaminyl-Histidyl-Lysine [extracellular] → H+ [cytosol] + Glutaminyl-Histidyl-Lysine [cytosol]
   Genes: SLC15A1 or SLC15A2 Closed in the default model.

2967. Transport of GlnLysLys, Extracellular
   H+ [extracellular] + Glutaminyl-Lysyl-Lysine [extracellular] → H+ [cytosol] + Glutaminyl-Lysyl-Lysine [cytosol]
   Genes: SLC15A1 or SLC15A2 Closed in the default model.

2968. Transport of GlnLysTrp, Extracellular
   H+ [extracellular] + Glutaminyl-Lysyl-Tryptophan [extracellular] → H+ [cytosol] + Glutaminyl-Lysyl-Tryptophan [cytosol]
   Genes: SLC15A1 or SLC15A2 Closed in the default model.

2969. Transport of GlnProGlu, Extracellular
   H+ [extracellular] + Glutaminyl-Prolyl-Glutamate [extracellular] → H+ [cytosol] + Glutaminyl-Prolyl-Glutamate [cytosol]
   Genes: SLC15A1 or SLC15A2 Closed in the default model.

2970. Transport of GlnTrpGlu, Extracellular
   H+ [extracellular] + Glutaminyl-Tryptophanyl-Glutamate [extracellular] → H+ [cytosol] + Glutaminyl-Tryptophanyl-Glutamate [cytosol]
   Genes: SLC15A1 or SLC15A2 Closed in the default model.

2971. Transport of GlntyrLeu, Extracellular
   H+ [extracellular] + Glutaminyl-Tyrosyl-Leucine [extracellular] → H+ [cytosol] + Glutaminyl-Tyrosyl-Leucine [cytosol]
   Genes: SLC15A1 or SLC15A2 Closed in the default model.

2972. Transport of GluArgLeu, Extracellular
   H+ [extracellular] + Glutaminyl-Arginyl-Leucine [extracellular] → H+ [cytosol] + Glutaminyl-Arginyl-Leucine [cytosol]
   Genes: SLC15A1 or SLC15A2 Closed in the default model.

2973. Transport of GluAsnLeu, Extracellular
   H+ [extracellular] + Glutaminyl-Asparaginyl-Leucine [extracellular] → H+ [cytosol] + Glutaminyl-Asparaginyl-Leucine [cytosol]
   Genes: SLC15A1 or SLC15A2 Closed in the default model.

2974. Transport of GluGlu, Extracellular
   H+ [extracellular] + Glutamyl-Glutamate [extracellular] → H+ [cytosol] + Glutamyl-Glutamate [cytosol]
   Genes: SLC15A1 or SLC15A2 Closed in the default model.

2975. Transport of GluIleLys, Extracellular
   H+ [extracellular] + Glutamyl-Isoleucyl-Lysine [extracellular] → H+ [cytosol] + Glutamyl-Isoleucyl-Lysine [cytosol]
   Genes: SLC15A1 or SLC15A2 Closed in the default model.

2976. Transport of GluLeu, Extracellular
   H+ [extracellular] + Glutamyl-Leucine [extracellular] → H+ [cytosol] + Glutamyl-Leucine [cytosol]
   Genes: SLC15A1 or SLC15A2 Closed in the default model.

2977. Transport of GluMet, Extracellular
   H+ [extracellular] + Glutamyl-Methionine [extracellular] → H+ [cytosol] + Glutamyl-Methionine [cytosol]
   Genes: SLC15A1 or SLC15A2 Closed in the default model.

2978. Transport of GluMetHis, Extracellular
   H+ [extracellular] + Glutamyl-Methioninyl-Histidine [extracellular] → H+ [cytosol] + Glutamyl-Methioninyl-Histidine [cytosol]
   Genes: SLC15A1 or SLC15A2 Closed in the default model.

2979. Transport of GluThr, Extracellular
   H+ [extracellular] + Glutamyl-Threonine [extracellular] → H+ [cytosol] + Glutamyl-Threonine [cytosol]
   Genes: SLC15A1 or SLC15A2 Closed in the default model.

2980. Transport of GluThrLys, Extracellular
   H+ [extracellular] + Glutamyl-Threonyl-Lysine [extracellular] → H+ [cytosol] + Glutamyl-Threonyl-Lysine [cytosol]
   Genes: SLC15A1 or SLC15A2 Closed in the default model.

2981. Transport of GluTrpAla, Extracellular
   H+ [extracellular] + Glutamyl-Tryptophanyl-Alanine [extracellular] → H+ [cytosol] + Glutamyl-Tryptophanyl-Alanine [cytosol]
   Genes: SLC15A1 or SLC15A2 Closed in the default model.

2982. Transport of GlyHisAsn, Extracellular
   H+ [extracellular] + Glycyl-Histidyl-Asparagine [extracellular] → H+ [cytosol] + Glycyl-Histidyl-Asparagine [cytosol]
   Genes: SLC15A1 or SLC15A2 Closed in the default model.

2983. Transport of GlyHisLys, Extracellular
   H+ [extracellular] + Glycyl-Histidyl-Lysine [extracellular] → H+ [cytosol] + Glycyl-Histidyl-Lysine [cytosol]
   Genes: SLC15A1 or SLC15A2 Closed in the default model.

2984. Transport of GlyLysCys, Extracellular
   H+ [extracellular] + Glycyl-Lysyl-Cysteine [extracellular] → H+ [cytosol] + Glycyl-Lysyl-Cysteine [cytosol]
   Genes: SLC15A1 or SLC15A2 Closed in the default model.

2985. Transport of GlyLysPhe, Extracellular
   H+ [extracellular] + Glycyl-Lysyl-Phenylalanine [extracellular] → H+ [cytosol] + Glycyl-Lysyl-Phenylalanine [cytosol]
   Genes: SLC15A1 or SLC15A2 Closed in the default model.

2986. Transport of GlytyrLys, Extracellular
   H+ [extracellular] + Glycyl-Tyrosyl-Lysine [extracellular] → H+ [cytosol] + Glycyl-Tyrosyl-Lysine [cytosol]
   Genes: SLC15A1 or SLC15A2 Closed in the default model.

2987. Transport of GlyValHis, Extracellular
   H+ [extracellular] + Glycyl-Valyl-Histidine [extracellular] → H+ [cytosol] + Glycyl-Valyl-Histidine [cytosol]
   Genes: SLC15A1 or SLC15A2 Closed in the default model.

2988. Transport of HisArgCys, Extracellular
   H+ [extracellular] + Histidyl-Arginyl-Cysteine [extracellular] → H+ [cytosol] + Histidyl-Arginyl-Cysteine [cytosol]
   Genes: SLC15A1 or SLC15A2 Closed in the default model.

2989. Transport of HisArgSer, Extracellular
   H+ [extracellular] + Histidyl-Arginyl-Serine [extracellular] → H+ [cytosol] + Histidyl-Arginyl-Serine [cytosol]
   Genes: SLC15A1 or SLC15A2 Closed in the default model.

2990. Transport of HisAsp, Extracellular
   H+ [extracellular] + Histidyl-Aspartate [extracellular] → H+ [cytosol] + Histidyl-Aspartate [cytosol]
   Genes: SLC15A1 or SLC15A2 Closed in the default model.

2991. Transport of HisCysCys, Extracellular
   H+ [extracellular] + Histidyl-Cystyl-Cysteine [extracellular] → H+ [cytosol] + Histidyl-Cystyl-Cysteine [cytosol]
   Genes: SLC15A1 or SLC15A2 Closed in the default model.

2992. Transport of HisGlnAla, Extracellular
   H+ [extracellular] + Histidyl-Glutaminyl-Alanine [extracellular] → H+ [cytosol] + Histidyl-Glutaminyl-Alanine [cytosol]
   Genes: SLC15A1 or SLC15A2 Closed in the default model.

2993. Transport of HisGlu, Extracellular
   H+ [extracellular] + Histidyl-Glutamate [extracellular] → H+ [cytosol] + Histidyl-Glutamate [cytosol]
   Genes: SLC15A1 or SLC15A2 Closed in the default model.

2994. Transport of HisGluGln, Extracellular
   H+ [extracellular] + Histidyl-Glutamyl-Glutamine [extracellular] → H+ [cytosol] + Histidyl-Glutamyl-Glutamine [cytosol]
   Genes: SLC15A1 or SLC15A2 Closed in the default model.

2995. Transport of HisGlyLys, Extracellular
   H+ [extracellular] + Histidyl-Lysyl-Lysine [extracellular] → H+ [cytosol] + Histidyl-Lysyl-Lysine [cytosol]
   Genes: SLC15A1 or SLC15A2 Closed in the default model.

2996. Transport of HisHisLys, Extracellular
   H+ [extracellular] + Histidyl-Histidyl-Lysine [extracellular] → H+ [cytosol] + Histidyl-Histidyl-Lysine [cytosol]
   Genes: SLC15A1 or SLC15A2 Closed in the default model.

2997. Transport of HisLysAla, Extracellular
   H+ [extracellular] + Histidyl-Lysyl-Alanine [extracellular] → H+ [cytosol] + Histidyl-Lysyl-Alanine [cytosol]
   Genes: SLC15A1 or SLC15A2 Closed in the default model.

2998. Transport of HisLysGlu, Extracellular
   H+ [extracellular] + Histidyl-Lysyl-Glutamate [extracellular] → H+ [cytosol] + Histidyl-Lysyl-Glutamate [cytosol]
   Genes: SLC15A1 or SLC15A2 Closed in the default model.

2999. Transport of HisLysIle, Extracellular
   H+ [extracellular] + Histidyl-Lysyl-Isoleucine [extracellular] → H+ [cytosol] + Histidyl-Lysyl-Isoleucine [cytosol]
   Genes: SLC15A1 or SLC15A2 Closed in the default model.

3000. Transport of HisLysThr, Extracellular
   H+ [extracellular] + Histidyl-Lysyl-Threonine [extracellular] → H+ [cytosol] + Histidyl-Lysyl-Threonine [cytosol]
   Genes: SLC15A1 or SLC15A2 Closed in the default model.

3001. Transport of HisLysVal, Extracellular
   H+ [extracellular] + Histidyl-Lysyl-Valine [extracellular] → H+ [cytosol] + Histidyl-Lysyl-Valine [cytosol]
   Genes: SLC15A1 or SLC15A2 Closed in the default model.

3002. Transport of HisMet, Extracellular
   H+ [extracellular] + Histidyl-Methionine [extracellular] → H+ [cytosol] + Histidyl-Methionine [cytosol]
   Genes: SLC15A1 or SLC15A2 Closed in the default model.

3003. Transport of HisMetGln, Extracellular
   H+ [extracellular] + Histidyl-Methionyl-Glutamine [extracellular] → H+ [cytosol] + Histidyl-Methionyl-Glutamine [cytosol]
   Genes: SLC15A1 or SLC15A2 Closed in the default model.

3004. Transport of HisPheArg, Extracellular
   H+ [extracellular] + Histidyl-Phenylalanyl-Arginine [extracellular] → H+ [cytosol] + Histidyl-Phenylalanyl-Arginine [cytosol]
   Genes: SLC15A1 or SLC15A2 Closed in the default model.

3005. Transport of HisProLys, Extracellular
   H+ [extracellular] + Histidyl-Prolyl-Lysine [extracellular] → H+ [cytosol] + Histidyl-Prolyl-Lysine [cytosol]
   Genes: SLC15A1 or SLC15A2 Closed in the default model.

3006. Transport of HisTrpHis, Extracellular
   H+ [extracellular] + Histidyl-Tryptophanyl-Histidine [extracellular] → H+ [cytosol] + Histidyl-Tryptophanyl-Histidine [cytosol]
   Genes: SLC15A1 or SLC15A2 Closed in the default model.

3007. Transport of IleArgIle, Extracellular
   H+ [extracellular] + Isoleucyl-Arginyl-Isoleucine [extracellular] → H+ [cytosol] + Isoleucyl-Arginyl-Isoleucine [cytosol]
   Genes: SLC15A1 or SLC15A2 Closed in the default model.

3008. Transport of IleAsnHis, Extracellular
   H+ [extracellular] + Isoleucyl-Asparaginyl-Histidine [extracellular] → H+ [cytosol] + Isoleucyl-Asparaginyl-Histidine [cytosol]
   Genes: SLC15A1 or SLC15A2 Closed in the default model.

3009. Transport of IleAsp, Extracellular
   H+ [extracellular] + Isolecyl-Aspartate [extracellular] → H+ [cytosol] + Isolecyl-Aspartate [cytosol]
   Genes: SLC15A1 or SLC15A2 Closed in the default model.

3010. Transport of IleGlnGlu, Extracellular
   H+ [extracellular] + Isolecyl-Glutaminyl-Glutamate [extracellular] → H+ [cytosol] + Isolecyl-Glutaminyl-Glutamate [cytosol]
   Genes: SLC15A1 or SLC15A2 Closed in the default model.

3011. Transport of IleGlyArg, Extracellular
   H+ [extracellular] + Isolecyl-Glycyl-Arginine [extracellular] → H+ [cytosol] + Isolecyl-Glycyl-Arginine [cytosol]
   Genes: SLC15A1 or SLC15A2 Closed in the default model.

3012. Transport of IleProLys, Extracellular
   H+ [extracellular] + Isolecyl-Prolyl-Lysine [extracellular] → H+ [cytosol] + Isolecyl-Prolyl-Lysine [cytosol]
   Genes: SLC15A1 or SLC15A2 Closed in the default model.

3013. Transport of IleSerArg, Extracellular
   H+ [extracellular] + Isolecyl-Seryl-Arginine [extracellular] → H+ [cytosol] + Isolecyl-Seryl-Arginine [cytosol]
   Genes: SLC15A1 or SLC15A2 Closed in the default model.

Subsystem: Transport reactions